AGORA2 Helicobacter pylori GAM254Ai: Fatty acid oxidation
Organism: Helicobacter pylori GAM254Ai
9 reactions and 7 genes.
Reactions are grouped by the subsystem they have in other AGORA2 strains.

1. acetyl-CoA C-acyltransferase (butanoyl-CoA) (r), EC 2.3.1.16
   Acetyl-CoA + Butanoyl-CoA ⇌ 3-Oxohexanoyl-CoA + Coenzyme A  (cytoplasm)
   Genes: HMPREF1415_RS03065 or WP_025453586.1 or HMPREF1415_RS03065
   MetaNetX MNXR343

2. acetyl-CoA C-acyltransferase (hexanoyl-CoA) (r), EC 2.3.1.16
   Acetyl-CoA + Hexanoyl-CoA (n-C6:0CoA) ⇌ 3-Oxooctanoyl-CoA + Coenzyme A  (cytoplasm)
   Genes: HMPREF1415_RS03065
   MetaNetX MNXR344

3. acetyl-CoA C-acyltransferase (octanoyl-CoA) (r), EC 2.3.1.16
   Acetyl-CoA + Octanoyl-CoA (n-C8:0CoA) ⇌ 3-Oxodecanoyl-CoA + Coenzyme A  (cytoplasm)
   Genes: HMPREF1415_RS03065
   MetaNetX MNXR345

4. acetyl-CoA C-acyltransferase (decanoyl-CoA) (r), EC 2.3.1.16
   Acetyl-CoA + Decanoyl-CoA (n-C10:0CoA) ⇌ 3-Oxododecanoyl-CoA + Coenzyme A  (cytoplasm)
   Genes: HMPREF1415_RS03065
   MetaNetX MNXR346

5. acetyl-CoA C-acyltransferase (dodecanoyl-CoA) (r), EC 2.3.1.16
   Acetyl-CoA + Dodecanoyl-CoA (n-C12:0CoA) ⇌ 3-Oxotetradecanoyl-CoA + Coenzyme A  (cytoplasm)
   Genes: HMPREF1415_RS03065
   MetaNetX MNXR347

6. acetyl-CoA C-acyltransferase (tetradecanoyl-CoA) (r), EC 2.3.1.16
   Acetyl-CoA + Tetradecanoyl-CoA (n-C14:0CoA) ⇌ 3-oxopalmitoyl-CoA(4-) + Coenzyme A  (cytoplasm)
   Genes: HMPREF1415_RS03065
   MetaNetX MNXR348

7. O-Acylcarnitine acylhydrolase
   Water + O-Acylcarnitine ⇌ R total + L-Carnitine + proton  (cytoplasm)
   Genes: WP_001951374.1

8. Acetyl Coenzyme A Acp Transacylase, EC 2.3.1.38
   acyl carrier protein + Acetyl-CoA ⇌ Acetyl-ACP + Coenzyme A  (cytoplasm)
   Genes: HMPREF1415_RS04570 and HMPREF1415_RS06265
   MetaNetX MNXR35617

9. Palmitoyl-CoA:retinol O-acyltransferase
   O2 + Palmitoyl-CoA (n-C16:0CoA) + All-trans-Retinol → Retinyl Palmitate + Coenzyme A + Water  (cytoplasm)
   Genes: HMPREF1415_RS02810 or WP_025453577.1

Genes: HMPREF1415_RS03065, WP_025453586.1, WP_001951374.1, HMPREF1415_RS04570, HMPREF1415_RS06265, HMPREF1415_RS02810, WP_025453577.1